B_longum_NCC2705 (cumbof/muODE): gondoate biosynthesis (anaerobic)
Organism: an organism or community that the file does not name
26 reactions and 5 genes.

reaction | equation | compartment | EC | gene rule | PMID
rxn05322_c0: Butyryl-[acyl-carrier protein]:malonyl-CoA C-acyltransferase(decarboxylating, oxoacyl- and enoyl-reducing) | H+ + NADH + But-2-enoyl-[acyl-carrier protein] → NAD + Butyryl-ACP | cytosol | 2.3.1.85, 2.3.1.86 | NC_004307_2_1556 or NC_004307_2_1766 or NC_004307_2_361 or NC_004307_2_545 or NC_004307_2_988 | -
rxn05346_c0: butyryl-[acyl-carrier protein]:malonyl-[acyl-carrier-protein] C-acyltransferase (decarboxylating) | H+ + Butyryl-ACP + Malonyl-acyl-carrierprotein- → CO2 + 3-Oxohexanoyl-[acp] + ACP | cytosol | 2.3.1.85, 2.3.1.86 | NC_004307_2_1766 or NC_004307_2_361 or NC_004307_2_545 or NC_004307_2_988 | -
rxn05337_c0: (3R)-3-Hydroxyhexanoyl-[acyl-carrier-protein]:NADP+ oxidoreductase | NADP + D-3-Hydroxyhexanoyl-[acp] ⇌ H+ + NADPH + 3-Oxohexanoyl-[acp] | cytosol | 2.3.1.85, 2.3.1.86 | NC_004307_2_1556 or NC_004307_2_1766 or NC_004307_2_361 or NC_004307_2_545 or NC_004307_2_988 | -
rxn05324_c0: Dodecanoyl-[acyl-carrier protein]:malonyl-CoA C-acyltransferase(decarboxylating, oxoacyl- and enoyl-reducing) | H+ + NADH + (2E)-Dodecenoyl-[acp] → NAD + Dodecanoyl-ACP | cytosol | 2.3.1.85, 2.3.1.86 | NC_004307_2_1556 or NC_004307_2_1766 or NC_004307_2_361 or NC_004307_2_545 or NC_004307_2_988 | -
rxn05345_c0: dodecanoyl-[acyl-carrier-protein]:malonyl-[acyl-carrier-protein] C-acyltransferase (decarboxylating) | H+ + Dodecanoyl-ACP + Malonyl-acyl-carrierprotein- → CO2 + 3-oxotetradecanoyl-acp + ACP | cytosol | 2.3.1.85, 2.3.1.86 | NC_004307_2_1766 or NC_004307_2_361 or NC_004307_2_545 or NC_004307_2_988 | -
rxn05342_c0: (3R)-3-Hydroxytetradecanoyl-[acyl-carrier-protein]:NADP+ oxidoreductase | NADP + HMA ⇌ H+ + NADPH + 3-oxotetradecanoyl-acp | cytosol | 2.3.1.85, 2.3.1.86 | NC_004307_2_1556 or NC_004307_2_1766 or NC_004307_2_361 or NC_004307_2_545 or NC_004307_2_988 | -
rxn05330_c0: (3R)-3-Hydroxybutanoyl-[acyl-carrier-protein] hydro-lyase | D-3-Hydroxyhexanoyl-[acp] ⇌ H2O + (2E)-Hexenoyl-[acp] | cytosol | 2.3.1.85, 2.3.1.86 | NC_004307_2_1556 or NC_004307_2_1766 or NC_004307_2_361 or NC_004307_2_545 or NC_004307_2_988 | -
rxn05326_c0: Hexanoyl-[acyl-carrier protein]:malonyl-CoA C-acyltransferase(decarboxylating, oxoacyl- and enoyl-reducing) | H+ + NADH + (2E)-Hexenoyl-[acp] → NAD + Hexanoyl-ACP | cytosol | 2.3.1.85, 2.3.1.86 | NC_004307_2_1556 or NC_004307_2_1766 or NC_004307_2_361 or NC_004307_2_545 or NC_004307_2_988 | -
rxn05350_c0: hexanoyl-[acyl-carrier protein]:malonyl-[acyl-carrier-protein] C-acyltransferase (decarboxylating) | H+ + Hexanoyl-ACP + Malonyl-acyl-carrierprotein- → CO2 + 3-oxooctanoyl-acp + ACP | cytosol | 2.3.1.85, 2.3.1.86 | NC_004307_2_1766 or NC_004307_2_361 or NC_004307_2_545 or NC_004307_2_988 | -
rxn05341_c0: (3R)-3-Hydroxyoctanoyl-[acyl-carrier-protein]:NADP+ oxidoreductase | NADP + (R)-3-Hydroxyoctanoyl-[acyl-carrier protein] ⇌ H+ + NADPH + 3-oxooctanoyl-acp | cytosol | 2.3.1.85, 2.3.1.86 | NC_004307_2_1556 or NC_004307_2_1766 or NC_004307_2_361 or NC_004307_2_545 or NC_004307_2_988 | -
rxn05332_c0: (3R)-3-Hydroxypalmitoyl-[acyl-carrier-protein] hydro-lyase | R-3-hydroxypalmitoyl-acyl-carrierprotein- ⇌ H2O + (2E)-Hexadecenoyl-[acp] | cytosol | 2.3.1.85, 2.3.1.86 | NC_004307_2_1556 or NC_004307_2_1766 or NC_004307_2_361 or NC_004307_2_545 or NC_004307_2_988 | -
rxn05328_c0: Hexadecanoyl-[acyl-carrier protein]:malonyl-CoA C-acyltransferase(decarboxylating, oxoacyl- and enoyl-reducing) | H+ + NADH + (2E)-Hexadecenoyl-[acp] → NAD + hexadecanoyl-acp | cytosol | 2.3.1.85, 2.3.1.86 | NC_004307_2_1556 or NC_004307_2_1766 or NC_004307_2_361 or NC_004307_2_545 or NC_004307_2_988 | -
rxn05334_c0: (3R)-3-Hydroxybutanoyl-[acyl-carrier-protein] hydro-lyase | (R)-3-Hydroxyoctanoyl-[acyl-carrier protein] → H2O + (2E)-Octenoyl-[acp] | cytosol | 2.3.1.85, 2.3.1.86 | NC_004307_2_1556 or NC_004307_2_1766 or NC_004307_2_361 or NC_004307_2_545 or NC_004307_2_988 | -
rxn05325_c0: Octanoyl-[acyl-carrier protein]:malonyl-CoA C-acyltransferase(decarboxylating, oxoacyl- and enoyl-reducing) | H+ + NADH + (2E)-Octenoyl-[acp] → NAD + Octanoyl-ACP | cytosol | 2.3.1.85, 2.3.1.86 | NC_004307_2_1556 or NC_004307_2_1766 or NC_004307_2_361 or NC_004307_2_545 or NC_004307_2_988 | -
rxn05343_c0: Octanoyl-[acyl-carrier protein]:malonyl-[acyl-carrier-protein] C-acyltransferase (decarboxylating) | H+ + Octanoyl-ACP + Malonyl-acyl-carrierprotein- → CO2 + 3-oxodecanoyl-acp + ACP | cytosol | 2.3.1.85, 2.3.1.86 | NC_004307_2_1766 or NC_004307_2_361 or NC_004307_2_545 or NC_004307_2_988 | -
rxn05338_c0: (3R)-3-Hydroxydecanoyl-[acyl-carrier-protein]:NADP+ oxidoreductase | H+ + NADPH + 3-oxodecanoyl-acp → NADP + (R)-3-Hydroxydecanoyl-[acyl-carrier protein] | cytosol | 2.3.1.85, 2.3.1.86 | NC_004307_2_1556 or NC_004307_2_1766 or NC_004307_2_361 or NC_004307_2_545 or NC_004307_2_988 | -
rxn05333_c0: (3R)-3-Hydroxybutanoyl-[acyl-carrier-protein] hydro-lyase | (R)-3-Hydroxydecanoyl-[acyl-carrier protein] ⇌ H2O + (2E)-Decenoyl-[acp] | cytosol | 2.3.1.85, 2.3.1.86 | NC_004307_2_1556 or NC_004307_2_1766 or NC_004307_2_361 or NC_004307_2_545 or NC_004307_2_988 | -
rxn05327_c0: Decanoyl-[acyl-carrier protein]:malonyl-CoA C-acyltransferase(decarboxylating, oxoacyl- and enoyl-reducing) | H+ + NADH + (2E)-Decenoyl-[acp] → NAD + Decanoyl-ACP | cytosol | 2.3.1.85, 2.3.1.86 | NC_004307_2_1556 or NC_004307_2_1766 or NC_004307_2_361 or NC_004307_2_545 or NC_004307_2_988 | -
rxn05348_c0: Decanoyl-[acyl-carrier protein]:malonyl-[acyl-carrier-protein] C-acyltransferase (decarboxylating) | H+ + Decanoyl-ACP + Malonyl-acyl-carrierprotein- → CO2 + 3-oxododecanoyl-acp + ACP | cytosol | 2.3.1.85, 2.3.1.86 | NC_004307_2_1766 or NC_004307_2_361 or NC_004307_2_545 or NC_004307_2_988 | -
rxn05340_c0: (3R)-3-Hydroxydodecanoyl-[acyl-carrier-protein]:NADP+ oxidoreductase | NADP + D-3-Hydroxydodecanoyl-[acp] ⇌ H+ + NADPH + 3-oxododecanoyl-acp | cytosol | 2.3.1.85, 2.3.1.86 | NC_004307_2_1556 or NC_004307_2_1766 or NC_004307_2_361 or NC_004307_2_545 or NC_004307_2_988 | -
rxn05335_c0: (3R)-3-Hydroxypalmitoyl-[acyl-carrier-protein] hydro-lyase | HMA ⇌ H2O + (2E)-Tetradecenoyl-[acp] | cytosol | 2.3.1.85, 2.3.1.86 | NC_004307_2_1556 or NC_004307_2_1766 or NC_004307_2_361 or NC_004307_2_545 or NC_004307_2_988 | -
rxn05323_c0: Tetradecanoyl-[acyl-carrier protein]:malonyl-CoA C-acyltransferase(decarboxylating, oxoacyl- and enoyl-reducing) | H+ + NADH + (2E)-Tetradecenoyl-[acp] → NAD + Myristoyl-ACP | cytosol | 2.3.1.85, 2.3.1.86 | NC_004307_2_1556 or NC_004307_2_1766 or NC_004307_2_361 or NC_004307_2_545 or NC_004307_2_988 | -
rxn05344_c0: Tetradecanoyl-[acyl-carrier protein]:malonyl-[acyl-carrier-protein] C-acyltransferase (decarboxylating) | H+ + Myristoyl-ACP + Malonyl-acyl-carrierprotein- → CO2 + 3-oxohexadecanoyl-acp + ACP | cytosol | 2.3.1.85, 2.3.1.86 | NC_004307_2_1766 or NC_004307_2_361 or NC_004307_2_545 or NC_004307_2_988 | -
rxn05336_c0: (3R)-3-Hydroxypalmitoyl-[acyl-carrier-protein]:NADP+ oxidoreductase | NADP + R-3-hydroxypalmitoyl-acyl-carrierprotein- ⇌ H+ + NADPH + 3-oxohexadecanoyl-acp | cytosol | 2.3.1.85, 2.3.1.86 | NC_004307_2_1556 or NC_004307_2_1766 or NC_004307_2_361 or NC_004307_2_545 or NC_004307_2_988 | -
rxn05339_c0: (3R)-3-Hydroxybutanoyl-[acyl-carrier protein]:NADP+ oxidoreductase | NADP + (R)-3-Hydroxybutanoyl-[acyl-carrier protein] ⇌ H+ + NADPH + Acetoacetyl-ACP | cytosol | 2.3.1.85, 2.3.1.86 | NC_004307_2_1556 or NC_004307_2_1766 or NC_004307_2_361 or NC_004307_2_545 or NC_004307_2_988 | -
rxn05347_c0: Acyl-[acyl-carrier-protein]:malonyl-[acyl-carrier-protein] C-acyltransferase (decarboxylating) | H+ + Malonyl-acyl-carrierprotein- + Acetyl-ACP → CO2 + Acetoacetyl-ACP + ACP | cytosol | 2.3.1.85, 2.3.1.86 | NC_004307_2_1766 or NC_004307_2_361 or NC_004307_2_545 or NC_004307_2_988 | -

Genes: NC_004307_2_1556, NC_004307_2_1766, NC_004307_2_361, NC_004307_2_545, NC_004307_2_988